Nitrogen cycle - Salmonella enterica subsp. enterica serovar Typhimurium 138736
KEGG pathway seni01310
Organism: Salmonella enterica subsp. enterica serovar Typhimurium 138736 (Prokaryotes > Bacteria > Enterobacteria > Salmonella)
Derived from the reference map by orthology, which does not show that the pathway is active here.
Class: Pathway map

This map is essentially the same as map00910 Nitrogen metabolism, but an emphasis here is how chemical compounds are transformed as a biogeochemical cycle and how different microorganisms are involved in specific transformation processes represented by KEGG module M numbers. They include: nitrogen fixation of converting atmospheric nitrogen to ammonia by diazotrophs, such as Rhizobium and Klebsiella, nitrification or oxidation of ammonia to nitrite and nitrate by denitrifying bacteria, such as Nitrosospira, denitrification or reduction of nitrate ultimately to molecular nitrogen by denitrifying bacteria, such as Pseudomonas, dissimilatory nitrate reduction from nitrate to ammonia by many bacteria including Enterobacteria, and annamox or anaerobic ammonium oxidation for conversion of nitrite and ammonium ion directly to molecular nitrogen by certain Planctomycetota. In the nitrogen cycle, eukaryotes are involved only in the energy-consuming assimilatory nitrate reduction. More details of organism groups responsible for each transformation step can be viewed from Taxonomy mapping.

## Dissimilatory nitrate reduction, nitrate => ammonia (module M00530, complete in this genome)
Step 1: Nitrate => Nitrite. Nitrite + Acceptor + H2O <=> Nitrate + Reduced acceptor (R00798, EC 1.7.99.-). Catalysed by nitrate reductase / nitrite oxidoreductase, alpha subunit: narZ (CY43_08055), narZ (CY43_09010); nitrate reductase / nitrite oxidoreductase, beta subunit: narH (CY43_08060), narH (CY43_09005); nitrate reductase gamma subunit: narI (CY43_08070), narI (CY43_08995); nitrate reductase (cytochrome): CY43_12125; nitrate reductase (cytochrome), electron transfer subunit: napB (CY43_12110). Alternatively: Nitrate + Hydroquinone <=> Nitrite + Quinone + H2O (R09497, EC 1.7.5.1). Catalysed by nitrate reductase / nitrite oxidoreductase, alpha subunit: narZ; nitrate reductase / nitrite oxidoreductase, beta subunit: narH; nitrate reductase gamma subunit: narI. Alternatively: 2 Ferrocytochrome + Nitrate <=> 2 Ferricytochrome + Nitrite + H2O (R03071, EC 1.9.6.1). Catalysed by nitrate reductase (cytochrome): CY43_12125.
Step 2: Nitrite => Ammonia. Ammonia + 3 NAD+ + 2 H2O <=> Nitrite + 3 NADH + 3 H+ (R00787, EC 1.7.1.15). Catalysed by nitrite reductase (NADH) large subunit: CY43_18065; nitrite reductase (NADH) small subunit: nirD (CY43_18070). Alternatively: Ammonia + 2 H2O + 6 Ferricytochrome c <=> Nitrite + 6 Ferrocytochrome c + 6 H+ (R05712, EC 1.7.2.2). Catalysed by nitrite reductase (cytochrome c-552): nrfA (CY43_22320).

## Modules complete in this genome
Dissimilatory nitrate reduction, nitrate => ammonia (M00530)
